Selenoamino acid metabolism in Bacillus timonensis 10403023
Subsystem of AGORA 1.03 Bacillus timonensis 10403023, a genome-scale metabolic model of Bacillus timonensis 10403023. It holds 3 reactions and 4 genes.

1. Se-Adenosylselenohomocysteine Hydrolase, EC 3.3.1.1
   Water + Se-Adenosylselenohomocysteine -> Adenosine + Selenohomocysteine  (cytosol)
   Genes: g.23344.CDS.2872

2. Selanocystathionine Beta-Synthase, EC 4.2.1.22
   Selenohomocysteine + L-serine -> Water + Selenocystathionine  (cytosol)
   Genes: g.23344.CDS.3579

3. Selenophosphate Synthase, EC 2.7.9.3
   ATP + Water + Selenide -> AMP + hydrogenphosphate + Selenophosphate  (cytosol)
   Genes: g.23344.CDS.236 or g.23344.CDS.372

Genes: g.23344.CDS.2872, g.23344.CDS.3579, g.23344.CDS.236, g.23344.CDS.372